Folate biosynthesis in Coxiella burnetii (strain Dugway 5J108-111)
Subsystem of Path2Models BMID000000141532, a genome-scale metabolic model of Coxiella burnetii (strain Dugway 5J108-111). It holds 26 reactions and 20 genes.
The model assigns no subsystems; reactions are grouped by the KEGG pathway of their KEGG reaction, so a group may be only a fragment of its pathway. Arrows are two-way because the pipeline did not curate directions.

- H(+) + NADH(2-) + folate ⇌ dihydrofolate(2-) + NAD(+) in the intracellular. dihydrofolate:NAD+ oxidoreductase (EC 1.5.1.3), encoded by CBUD_2090.
- H(+) + NADH(2-) + dihydrofolate(2-) ⇌ (6S)-5,6,7,8-tetrahydrofolate + NAD(+) in the intracellular. 5,6,7,8-tetrahydrofolate:NAD+ oxidoreductase (EC 1.5.1.3), encoded by CBUD_2090.
- 2 H(+) + 2 NADH(2-) + folate ⇌ (6S)-5,6,7,8-tetrahydrofolate + 2 NAD(+) in the intracellular. 5,6,7,8-tetrahydrofolate:NAD+ oxidoreductase (EC 1.5.1.3), encoded by CBUD_2090.
- H(+) + dihydrofolate(2-) + NADPH ⇌ NADP(+) + (6S)-5,6,7,8-tetrahydrofolate in the intracellular. 5,6,7,8-tetrahydrofolate:NADP+ oxidoreductase (EC 1.5.1.3), encoded by CBUD_2090 or MetaCyc_GJTP_2200_MONOMER.
- H(+) + NADPH + folate ⇌ dihydrofolate(2-) + NADP(+) in the intracellular. dihydrofolate:NADP+ oxidoreductase (EC 1.5.1.3), encoded by CBUD_2090.
- H(+) + dihydrofolate(2-) + ADP + phosphate ⇌ ATP + L-glutamate + 7,8-dihydropteroate in the intracellular. 7,8-dihydropteroate:L-glutamate ligase (ADP-forming) (EC 6.3.2.12, 6.3.2.17), encoded by CBUD_0958 or MetaCyc_GJTP_1017_MONOMER.
- 2-Amino-4-hydroxy-6-hydroxymethyl-7,8-dihydropteridine diphosphate + 4-aminobenzoate ⇌ diphosphate(3-) + 7,8-dihydropteroate in the intracellular. 2-amino-4-hydroxy-6-hydroxymethyl-7,8-dihydropteridine-diphosphate:4-aminobenzoate 2-amino-4-hydroxydihydropteridine-6-methenyltransferase (EC 2.5.1.15), encoded by CBUD_1439 or MetaCyc_GJTP_1524_MONOMER.
- H2O + 7,8-dihydropteroate ⇌ 4-aminobenzoate + 2-amino-6-(hydroxymethyl)-7,8-dihydropteridin-4-ol in the intracellular. 2-amino-4-hydroxy-6-hydroxymethyl-7,8-dihydropteridine:4-aminobenzoate 2-amino-4-hydroxydihydropteridine-6-methenyltransferase (EC 2.5.1.15), encoded by CBUD_1439.
- H(+) + 2-Amino-4-hydroxy-6-hydroxymethyl-7,8-dihydropteridine diphosphate + AMP ⇌ ATP + 2-amino-6-(hydroxymethyl)-7,8-dihydropteridin-4-ol in the intracellular. ATP:2-amino-4-hydroxy-6-hydroxymethyl-7,8-dihydropteridine 6'-pyrophosphotransferase (EC 2.7.6.3), encoded by CBUD_1794 or MetaCyc_GJTP_1890_MONOMER.
- 7,8-dihydroneopterin ⇌ glycolaldehyde + 2-amino-6-(hydroxymethyl)-7,8-dihydropteridin-4-ol in the intracellular. 2-amino-4-hydroxy-6-(D-erythro-1,2,3-trihydroxypropyl)-7,8-dihydropteridine glycolaldehyde-lyase (EC 4.1.2.25), encoded by CBUD_2066 or MetaCyc_GJTP_2175_MONOMER.
- H(+) + pyruvate + 4-aminobenzoate ⇌ 4-amino-4-deoxychorismate(1-) in the intracellular. 4-amino-4-deoxychorismate pyruvate-lyase (EC 4.1.3.38), encoded by MetaCyc_GJTP_1751_MONOMER.
- chorismate(2-) + L-glutamine zwitterion ⇌ 4-amino-4-deoxychorismate(1-) + L-glutamate in the intracellular. chorismate:L-glutamine aminotransferase (EC 2.6.1.85), encoded by CBUD_0101 or CBUD_1460 or MetaCyc_GJTP_1544_MONOMER.
- Tetrahydrofolyl-[Glu](n) + ATP + L-glutamate ⇌ Tetrahydrofolyl-[Glu](n) + ADP + phosphate in the intracellular. Tetrahydrofolyl-[Glu](n):L-glutamate gamma-ligase (ADP-forming) (EC 6.3.2.17), encoded by CBUD_0958.
- ATP + (6S)-5,6,7,8-tetrahydrofolate + L-glutamate ⇌ a tetrahydrofolate-glutamate + ADP + phosphate in the intracellular. Tetrahydrofolate:L-glutamate gamma-ligase (ADP-forming) (EC 6.3.2.17), encoded by CBUD_0958.
- H2O + 7,8-dihydroneopterin 3'-triphosphate(4-) ⇌ H(+) + diphosphate(3-) + 7,8-dihydroneopterin 3'-phosphate(2-) in the intracellular. R04638 (EC 3.6.1.-, 3.6.1.n4), no gene assigned.
- phosphate + 7,8-dihydroneopterin ⇌ 7,8-dihydroneopterin 3'-phosphate(2-) + H2O in the intracellular. R04621 (EC 3.6.1.-), no gene assigned.
- 2 H(+) + 2 NADPH + folate ⇌ 2 NADP(+) + (6S)-5,6,7,8-tetrahydrofolate in the intracellular. 5,6,7,8-tetrahydrofolate:NADP+ oxidoreductase (EC 1.5.1.3), encoded by CBUD_2090.
- 3 H(+) + 7-cyano-7-deazaguanine + 2 NADPH ⇌ 7-ammoniomethyl-7-deazaguanine + 2 NADP(+) in the intracellular. 7-aminomethyl-7-carbaguanine:NADP+ oxidoreductase (EC 1.7.1.13), encoded by CBUD_1955 or MetaCyc_GJTP_2058_MONOMER.
- H(+) + H2O + GTP ⇌ Formamidopyrimidine nucleoside triphosphate in the intracellular. GTP 8,9-hydrolase (EC 3.5.4.16), encoded by CBUD_0863.
- H2O + Formamidopyrimidine nucleoside triphosphate ⇌ 2 H(+) + formate + triaminopyrimidine triphosphate in the intracellular. formamidopyrimidine nucleoside triphosphate amidohydrolase (EC 3.5.4.16), encoded by CBUD_0863.
- H(+) + triaminopyrimidine triphosphate ⇌ 2,5-Diamino-6-(5'-triphosphoryl-3',4'-trihydroxy-2'-oxopentyl)- amino-4-oxopyrimidine in the intracellular. 2,5-Diaminopyrimidine nucleoside triphosphate mutase (EC 3.5.4.16), encoded by CBUD_0863.
- H(+) + H2O + 7,8-dihydroneopterin 3'-triphosphate(4-) ⇌ 2,5-Diamino-6-(5'-triphosphoryl-3',4'-trihydroxy-2'-oxopentyl)- amino-4-oxopyrimidine in the intracellular. 2-Amino-4-hydroxy-6-(erythro-1,2,3-trihydroxypropyl) dihydropteridine triphosphate hydrolase (EC 3.5.4.16), encoded by CBUD_0863.
- H(+) + H2O + 7-cyano-7-deazaguanine + ADP + phosphate ⇌ NH4(+) + ATP + 7-carboxy-7-deazaguanine in the intracellular. 7-carboxy-7-carbaguanine:ammonia ligase (ADP-forming) (EC 6.3.4.20), encoded by CBUD_2179.
- H(+) + 6-carboxy-5,6,7,8-tetrahydropterin ⇌ NH4(+) + 7-carboxy-7-deazaguanine in the intracellular. 6-carboxy-5,6,7,8-tetrahydropterin ammonia-lyase (EC 4.3.99.3), encoded by CBUD_2016.
- H(+) + triphosphate(4-) + 6-pyruvoyl-5,6,7,8-tetrahydropterin ⇌ H(+) + 7,8-dihydroneopterin 3'-triphosphate(4-) in the intracellular. 2-amino-4-hydroxy-6-(erythro-1,2,3-trihydroxypropyl) dihydropteridine triphosphate lyase (EC 4.2.3.12), encoded by CBUD_0114.
- H(+) + H2O + 7,8-dihydroneopterin 3'-triphosphate(4-) ⇌ 2 H(+) + 6-carboxy-5,6,7,8-tetrahydropterin + triphosphate(4-) + acetaldehyde in the intracellular. 7,8-dihydroneopterin 3'-triphosphate acetaldehyde-lyase (6-carboxy-5,6,7,8-tetrahydropterin and triphosphate-forming) (EC 4.1.2.50), encoded by CBUD_0114.

Genes: CBUD_2090, MetaCyc_GJTP_2200_MONOMER, CBUD_0101, CBUD_1460, MetaCyc_GJTP_1544_MONOMER, CBUD_0958, MetaCyc_GJTP_1017_MONOMER, CBUD_1439, MetaCyc_GJTP_1524_MONOMER, CBUD_1794, MetaCyc_GJTP_1890_MONOMER, CBUD_2066, MetaCyc_GJTP_2175_MONOMER, CBUD_0863, CBUD_0114, CBUD_2016, CBUD_2179, CBUD_1955, MetaCyc_GJTP_2058_MONOMER, MetaCyc_GJTP_1751_MONOMER